NAD phosphorylation and transhydrogenation in Phycisphaera mikurensis
Subsystem of Phycisphaera-mikurensis (paromita98/RECONSTRUCTION-OF-GENOME-SCALE-METABOLIC-MODEL), a genome-scale metabolic model of Phycisphaera mikurensis. It holds 6 reactions.

reaction | equation | compartment | EC | gene rule | PMID
rxn00077_c0: ATP:NAD+ 2'-phosphotransferase | ATP + NAD -> H+ + ADP + NADP | cytosol | 2.7.1.23 | - | -
rxn10056_c0: NAD kinase (GTP) | NAD + GTP -> H+ + NADP + GDP | cytosol | 2.7.1.23 | - | -
rxn10057_c0: NAD kinase (dATP) | NAD + dATP -> H+ + NADP + dADP | cytosol | 2.7.1.23 | - | -
rxn10058_c0: NAD kinase (dGTP) | NAD + dGTP -> H+ + NADP + dGDP | cytosol | 2.7.1.23 | - | -
rxn10059_c0: NAD kinase (dCTP) | NAD + dCTP -> H+ + NADP + dCDP | cytosol | 2.7.1.23 | - | -
rxn10060_c0: NAD kinase (dTTP) | NAD + TTP -> H+ + NADP + dTDP | cytosol | 2.7.1.23 | - | -